A KEGG organism pathway
Organism: Halolamina sp. CBA1230 (Prokaryotes > Archaea > Methanobacteriota > Halolamina)
Derived from the reference map by orthology, which does not show that the pathway is active here.
Only part of this genome's gene assignments is listed here.

## Reaction sequence 1
1. Pyruvate => (S)-2-Acetolactate. (S)-2-Acetolactate + CO2 <=> 2 Pyruvate (R00226, EC 2.2.1.6). Catalysed by acetolactate synthase I/II/III large subunit: B4589_001765, ilvB (B4589_002160), B4589_006925; acetolactate synthase I/III small subunit: ilvN (B4589_002155).
2. (S)-2-Acetolactate <=> 3-Hydroxy-3-methyl-2-oxobutanoic acid (R05071, EC 1.1.1.86). Catalysed by ketol-acid reductoisomerase: ilvC (B4589_002150).
3. 3-Hydroxy-3-methyl-2-oxobutanoic acid => (R)-2,3-Dihydroxy-3-methylbutanoate. (R)-2,3-Dihydroxy-3-methylbutanoate + NADP+ <=> 3-Hydroxy-3-methyl-2-oxobutanoic acid + NADPH + H+ (R04440, EC 1.1.1.86). Catalysed by ketol-acid reductoisomerase: ilvC.
* Alternative to steps 2-3: (S)-2-Acetolactate => (R)-2,3-Dihydroxy-3-methylbutanoate. (R)-2,3-Dihydroxy-3-methylbutanoate + NADP+ <=> (S)-2-Acetolactate + NADPH + H+ (R04439, EC 1.1.1.86). Catalysed by ketol-acid reductoisomerase: ilvC.
4. (R)-2,3-Dihydroxy-3-methylbutanoate => 3-Methyl-2-oxobutanoic acid. (R)-2,3-Dihydroxy-3-methylbutanoate <=> 3-Methyl-2-oxobutanoic acid + H2O (R04441, EC 4.2.1.9). Catalysed by dihydroxy-acid dehydratase: ilvD (B4589_002170).
5. 3-Methyl-2-oxobutanoic acid <=> L-Valine. L-Valine + 2-Oxoglutarate <=> 3-Methyl-2-oxobutanoic acid + L-Glutamate (R01214, EC 2.6.1.42). Catalysed by branched-chain amino acid aminotransferase: B4589_010485, B4589_014990.
6. New starting compound: 2-Oxobutanoate => (S)-2-Aceto-2-hydroxybutanoate. Pyruvate + 2-Oxobutanoate <=> (S)-2-Aceto-2-hydroxybutanoate + CO2 (R08648, EC 2.2.1.6). Catalysed by acetolactate synthase I/II/III large subunit: B4589_001765, ilvB, B4589_006925; acetolactate synthase I/III small subunit: ilvN.
7. (S)-2-Aceto-2-hydroxybutanoate <=> (R)-3-Hydroxy-3-methyl-2-oxopentanoate (R05069, EC 1.1.1.86). Catalysed by ketol-acid reductoisomerase: ilvC.
8. (R)-3-Hydroxy-3-methyl-2-oxopentanoate => (R)-2,3-Dihydroxy-3-methylpentanoate. (R)-2,3-Dihydroxy-3-methylpentanoate + NADP+ <=> (R)-3-Hydroxy-3-methyl-2-oxopentanoate + NADPH + H+ (R05068, EC 1.1.1.86). Catalysed by ketol-acid reductoisomerase: ilvC.
9. (R)-2,3-Dihydroxy-3-methylpentanoate => (S)-3-Methyl-2-oxopentanoic acid. (R)-2,3-Dihydroxy-3-methylpentanoate <=> (S)-3-Methyl-2-oxopentanoic acid + H2O (R05070, EC 4.2.1.9). Catalysed by dihydroxy-acid dehydratase: ilvD.
10. (S)-3-Methyl-2-oxopentanoic acid <=> L-Isoleucine. L-Isoleucine + 2-Oxoglutarate <=> (S)-3-Methyl-2-oxopentanoic acid + L-Glutamate (R02199, EC 2.6.1.42). Catalysed by branched-chain amino acid aminotransferase: B4589_010485, B4589_014990.

## Reaction sequence 2
1. Oxaloacetate + Acetyl-CoA => Citrate. Citrate + CoA <=> Acetyl-CoA + H2O + Oxaloacetate (R00351, EC 2.3.3.5). Catalysed by 2-methylcitrate synthase: B4589_007400.
2. Citrate => Isocitrate. Citrate <=> cis-Aconitate + H2O (R01325, EC 4.2.1.3). Catalysed by aconitate hydratase: B4589_006605, B4589_013285. Then: Isocitrate <=> cis-Aconitate + H2O (R01900, EC 4.2.1.3). Catalysed by aconitate hydratase: B4589_006605, B4589_013285. Alternatively: Citrate <=> Isocitrate (R01324, EC 4.2.1.3). Catalysed by aconitate hydratase: B4589_006605, B4589_013285.
3. Isocitrate => 2-Oxoglutarate. Isocitrate + NADP+ <=> Oxalosuccinate + NADPH + H+ (R01899, EC 1.1.1.42). Catalysed by isocitrate dehydrogenase: icd (B4589_010170). Then: Oxalosuccinate <=> 2-Oxoglutarate + CO2 (R00268, EC 1.1.1.42). Catalysed by isocitrate dehydrogenase: icd. Alternatively: Isocitrate + NADP+ <=> 2-Oxoglutarate + CO2 + NADPH + H+ (R00267, EC 1.1.1.42). Catalysed by isocitrate dehydrogenase: icd.

## Reaction sequence 3 (genes listed for only part of it)
1. 3-Methyl-2-oxobutanoic acid + Acetyl-CoA => alpha-Isopropylmalate. alpha-Isopropylmalate + CoA <=> Acetyl-CoA + 3-Methyl-2-oxobutanoic acid + H2O (R01213, EC 2.3.3.13). Catalysed by 2-isopropylmalate synthase: B4589_002165.
2. alpha-Isopropylmalate => (2R,3S)-3-Isopropylmalate. alpha-Isopropylmalate <=> 2-Isopropylmaleate + H2O (R03968, EC 4.2.1.33). Catalysed by 3-isopropylmalate/(R)-2-methylmalate dehydratase large subunit: leuC (B4589_002140); 3-isopropylmalate/(R)-2-methylmalate dehydratase small subunit: leuD (B4589_002135). Then: (2R,3S)-3-Isopropylmalate <=> 2-Isopropylmaleate + H2O (R04001, EC 4.2.1.33). Catalysed by 3-isopropylmalate/(R)-2-methylmalate dehydratase large subunit: leuC; 3-isopropylmalate/(R)-2-methylmalate dehydratase small subunit: leuD.
3. (2R,3S)-3-Isopropylmalate => 4-Methyl-2-oxopentanoate. Reaction R04426 then R01652.

## Further reactions
* L-Glutamate => LysW-L-glutamate. L-Glutamate + alpha-Aminoadipate carrier protein LysW + ATP <=> LysW-L-glutamate + ADP + Orthophosphate (R10929, EC 6.3.2.60). Catalysed by glutamate---[amino group carrier protein] ligase: lysX (B4589_001575).
* (R)-2-Methylmalate => 2-Methylmaleate. (R)-2-Methylmalate <=> 2-Methylmaleate + H2O (R03896, EC 4.2.1.35). Catalysed by 3-isopropylmalate/(R)-2-methylmalate dehydratase large subunit: leuC; 3-isopropylmalate/(R)-2-methylmalate dehydratase small subunit: leuD.
* 2-Methylmaleate => D-erythro-3-Methylmalate. 2-Methylmaleate + H2O <=> D-erythro-3-Methylmalate (R03898, EC 4.2.1.35). Catalysed by 3-isopropylmalate/(R)-2-methylmalate dehydratase large subunit: leuC; 3-isopropylmalate/(R)-2-methylmalate dehydratase small subunit: leuD.
* 4-Phospho-L-aspartate => L-Aspartate 4-semialdehyde. L-Aspartate 4-semialdehyde + Orthophosphate + NADP+ <=> 4-Phospho-L-aspartate + NADPH + H+ (R02291, EC 1.2.1.11). Catalysed by aspartate-semialdehyde dehydrogenase: asd (B4589_005725).
* 2-Oxoglutarate => Succinyl-CoA. 2 Reduced ferredoxin + Succinyl-CoA + CO2 + 2 H+ <=> 2 Oxidized ferredoxin + 2-Oxoglutarate + CoA (R01197, EC 1.2.7.11, 1.2.7.3). Catalysed by 2-oxoglutarate/2-oxoacid ferredoxin oxidoreductase subunit alpha: B4589_000250; 2-oxoglutarate/2-oxoacid ferredoxin oxidoreductase subunit beta: B4589_000255.
* 2-Oxoglutarate => Succinyl-CoA. 2-Oxoglutarate + CoA + NAD+ <=> Succinyl-CoA + CO2 + NADH + H+ (R08549, EC 1.2.1.105). Catalysed by dihydrolipoyl dehydrogenase: lpdA (B4589_009335).
* 2-Oxoadipate => Glutaryl-CoA. 2-Oxoadipate + CoA + NAD+ <=> Glutaryl-CoA + CO2 + NADH + H+ (R01933, EC 1.2.1.-). Catalysed by dihydrolipoyl dehydrogenase: lpdA.
* Pyruvate => Acetyl-CoA. Pyruvate + CoA + NAD+ <=> Acetyl-CoA + CO2 + NADH + H+ (R00209, EC 1.2.1.104). Catalysed by pyruvate dehydrogenase E1 component subunit alpha: pdhA (B4589_009350); pyruvate dehydrogenase E1 component subunit beta: B4589_009345; dihydrolipoyl dehydrogenase: lpdA; pyruvate dehydrogenase E2 component (dihydrolipoyllysine-residue acetyltransferase): B4589_009340.
* Pyruvate => Acetyl-CoA. 2 Reduced ferredoxin + Acetyl-CoA + CO2 + 2 H+ <=> 2 Oxidized ferredoxin + Pyruvate + CoA (R01196, EC 1.2.7.1, 1.2.7.11). Catalysed by pyruvate ferredoxin oxidoreductase alpha subunit: B4589_001355; pyruvate ferredoxin oxidoreductase beta subunit: B4589_001360; 2-oxoglutarate/2-oxoacid ferredoxin oxidoreductase subunit alpha: B4589_000250; 2-oxoglutarate/2-oxoacid ferredoxin oxidoreductase subunit beta: B4589_000255.
* 3-Methyl-2-oxobutanoic acid => 2-Methylpropanoyl-CoA. 3-Methyl-2-oxobutanoic acid + CoA + NAD+ <=> 2-Methylpropanoyl-CoA + CO2 + NADH + H+ (R01210, EC 1.2.1.25). Catalysed by dihydrolipoyl dehydrogenase: lpdA.
* 2-Oxobutanoate => Propanoyl-CoA. 2 Oxidized ferredoxin + 2-Oxobutanoate + CoA <=> 2 Reduced ferredoxin + Propanoyl-CoA + CO2 + 2 H+ (R01199, EC 1.2.7.1). Catalysed by pyruvate ferredoxin oxidoreductase alpha subunit: B4589_001355; pyruvate ferredoxin oxidoreductase beta subunit: B4589_001360.
* 2-Oxobutanoate <=> (S)-2-Aminobutanoate. (S)-2-Aminobutanoate + 2-Oxoglutarate <=> 2-Oxobutanoate + L-Glutamate (R10991, EC 2.6.1.42). Catalysed by branched-chain amino acid aminotransferase: B4589_010485, B4589_014990.
* (S)-3-Methyl-2-oxopentanoic acid => (S)-2-Methylbutanoyl-CoA. (S)-3-Methyl-2-oxopentanoic acid + CoA + NAD+ <=> (S)-2-Methylbutanoyl-CoA + CO2 + NADH + H+ (R03171, EC 1.2.1.25). Catalysed by dihydrolipoyl dehydrogenase: lpdA.
* alpha-Isopropylmalate => (2R,3S)-3-Isopropylmalate. (2R,3S)-3-Isopropylmalate <=> alpha-Isopropylmalate (R10170, EC 4.2.1.33). Catalysed by 3-isopropylmalate/(R)-2-methylmalate dehydratase large subunit: leuC; 3-isopropylmalate/(R)-2-methylmalate dehydratase small subunit: leuD.
* 4-Methyl-2-oxopentanoate <=> L-Leucine. L-Leucine + 2-Oxoglutarate <=> 4-Methyl-2-oxopentanoate + L-Glutamate (R01090, EC 2.6.1.42). Catalysed by branched-chain amino acid aminotransferase: B4589_010485, B4589_014990.
* 4-Methyl-2-oxopentanoate => 3-Methylbutanoyl-CoA. 4-Methyl-2-oxopentanoate + CoA + NAD+ <=> 3-Methylbutanoyl-CoA + CO2 + NADH + H+ (R01651, EC 1.2.1.25). Catalysed by dihydrolipoyl dehydrogenase: lpdA.
* L-Alanine <=> Pyruvate. L-Alanine + Glyoxylate <=> Pyruvate + Glycine (R00369, EC 2.6.1.44). Catalysed by alanine-glyoxylate transaminase / serine-glyoxylate transaminase / serine-pyruvate transaminase: B4589_014240.
* 2-(2'-Methylthio)ethylmalic acid <=> 3-(2'-Methylthio)ethylmalic acid (R08620, EC 4.2.1.170). Catalysed by 3-isopropylmalate/(R)-2-methylmalate dehydratase large subunit: leuC.
* Links 2-Oxo-5-methylthiopentanoic acid and Homomethionine. 2-Oxo-5-methylthiopentanoic acid + L-Amino acid <=> Homomethionine + 2-Oxo acid (R08622, EC 2.6.1.-). Catalysed by branched-chain amino acid aminotransferase: B4589_010485, B4589_014990.
* 2-(3'-Methylthio)propylmalic acid <=> 3-(3'-Methylthio)propylmalic acid (R08624, EC 4.2.1.170). Catalysed by 3-isopropylmalate/(R)-2-methylmalate dehydratase large subunit: leuC.
* Links 2-Oxo-6-methylthiohexanoic acid and Dihomomethionine. 2-Oxo-6-methylthiohexanoic acid + L-Amino acid <=> Dihomomethionine + 2-Oxo acid (R08626, EC 2.6.1.-). Catalysed by branched-chain amino acid aminotransferase: B4589_010485, B4589_014990.
* 2-(4'-Methylthio)butylmalic acid <=> 3-(4'-Methylthio)butylmalic acid (R08628, EC 4.2.1.170). Catalysed by 3-isopropylmalate/(R)-2-methylmalate dehydratase large subunit: leuC.
* 2-(5'-Methylthio)pentylmalic acid <=> 3-(5'-Methylthio)pentylmalic acid (R08634, EC 4.2.1.170). Catalysed by 3-isopropylmalate/(R)-2-methylmalate dehydratase large subunit: leuC.
* 2-(6'-Methylthio)hexylmalic acid <=> 3-(6'-Methylthio)hexylmalic acid (R08641, EC 4.2.1.170). Catalysed by 3-isopropylmalate/(R)-2-methylmalate dehydratase large subunit: leuC.
* 2-(7'-Methylthio)heptylmalic acid <=> 3-(7'-Methylthio)heptylmalic acid (R08645, EC 4.2.1.170). Catalysed by 3-isopropylmalate/(R)-2-methylmalate dehydratase large subunit: leuC.

This pathway is 2-Oxocarboxylic acid metabolism - Halolamina sp. CBA1230.
KEGG pathway haln01210
Class: Pathway map

2-Oxocarboxylic acids, also called 2-oxo acids and alpha-keto acids, are the most elementary set of metabolites that includes pyruvate (2-oxopropanoate), 2-oxobutanoate, oxaloacetate (2-oxosuccinate) and 2-oxoglutarate. This diagram illustrates the architecture of chain extension and modification reaction modules for 2-oxocarboxylic acids. The chain extension module RM001 is a tricarboxylic pathway where acetyl-CoA derived carbon is used to extend the chain length by one. The chain modification modules RM002 (including RM032) and RM033, together with a reductive amination step (RC00006 or RC00036), generate basic and branched-chain amino acids, respectively. The modification module RM030 is used in the biosynthesis of glucosinolates, a class of plant secondary metabolites, for conversion to oxime followed by addition of thio-glucose moiety. Furthermore, the chain extension from 2-oxoadipate to 2-oxosuberate is followed by coenzyme B biosynthesis in methonogenic archaea.

## Modules complete in this genome
* Valine/isoleucine biosynthesis, pyruvate => valine / 2-oxobutanoate => isoleucine (M00019)
* Citrate cycle, first carbon oxidation, oxaloacetate => 2-oxoglutarate (M00010)
* Citrate cycle, second carbon oxidation, 2-oxoglutarate => oxaloacetate (M00011)
* Ornithine biosynthesis, mediated by LysW, glutamate => ornithine (M00763)
* Leucine biosynthesis, 2-oxoisovalerate => 2-oxoisocaproate (M00432)
* Pyruvate oxidation, pyruvate => acetyl-CoA (M00307)
